Path2Models BMID000000140649: Biosynthesis of unsaturated fatty acids
Organism: Desulfohalobium retbaense (strain DSM 5692)
6 reactions and 6 genes.
The model assigns no subsystems; reactions are grouped by the KEGG pathway of their KEGG reaction, so a group may be only a fragment of its pathway. Arrows are two-way because the pipeline did not curate directions.

1. R07765, EC 1.3.1.93
   H(+) + NADH(2-) + (2E)-Octadecenoyl-[acp] ⇌ Octadecanoyl-[acyl-carrier protein] + NAD(+)  (intracellular)
   Genes: Dret_1971

2. R07764, EC 4.2.1.134
   H2O + (2E)-Octadecenoyl-[acp] ⇌ 3-Hydroxyoctadecanoyl-[acp]  (intracellular)
   Genes: Dret_2228

3. R07763, EC 1.1.1.100
   H(+) + 3-Oxostearoyl-[acp] + NADPH ⇌ 3-Hydroxyoctadecanoyl-[acp] + NADP(+)  (intracellular)
   Genes: Dret_1415

4. R07759, EC 1.1.1.-, 1.1.1.211, 1.1.1.330
   H(+) + 3-oxooctadecanoyl-CoA(4-) + NADPH ⇌ 3-hydroxyoctadecanoyl-CoA(4-) + NADP(+)  (intracellular)
   Genes: Dret_1415

5. R07762, EC 2.3.1.179, 2.3.1.199, 2.3.1.41
   CO(2) + 3-Oxostearoyl-[acp] + holo-[acyl-carrier protein] ⇌ carboxyacetyl-[acyl-carrier protein] + palmitoyl-[acyl-carrier protein]  (intracellular)
   Genes: Dret_1417

6. Palmitoyl-CoA hydrolase, EC 3.1.2.2, 3.1.2.22
   H2O + palmitoyl-CoA ⇌ H(+) + palmitate + CoA  (intracellular)
   Genes: Dret_0042 or Dret_1756